One carbon pool by folate in Glaesserella parasuis SH0165
Subsystem of KBase model GCF_000021885.1, a genome-scale metabolic model of Glaesserella parasuis SH0165. It holds 7 reactions and 4 genes.
The model file names no subsystems; reactions are grouped by the subsystem or pathway that their identifiers have in BiGG, VMH, KEGG or MetaCyc, so a group may be only a fragment of its pathway.

1. 5-methyltetrahydrofolate:NADP+ oxidoreductase, EC 1.5.1.20
   NADP + 5-Methyltetrahydrofolate <-> NADPH + H+ + 5-10-Methylenetetrahydrofolate  (cytosol)
   Genes: HAPS_RS11045

2. 5,10-methylenetetrahydrofolate:NADP+ oxidoreductase, EC 1.5.1.5
   NADP + 5-10-Methylenetetrahydrofolate <-> NADPH + 5-10-Methenyltetrahydrofolate  (cytosol)
   Genes: HAPS_RS05560

3. 5,10-Methenyltetrahydrofolate 5-hydrolase(decyclizing), EC 3.5.4.9
   H2O + 5-10-Methenyltetrahydrofolate <-> H+ + 10-Formyltetrahydrofolate  (cytosol)
   Genes: HAPS_RS05560

4. 5-methyltetrahydrofolate:NAD+ oxidoreductase, EC 1.5.1.20
   NAD + 5-Methyltetrahydrofolate <-> NADH + H+ + 5-10-Methylenetetrahydrofolate  (cytosol)
   Genes: HAPS_RS11045

5. 5-Formyltetrahydrofolate cyclo-ligase (ADP-forming), EC 6.3.3.2
   ATP + 5-Formyltetrahydrofolate -> ADP + Phosphate + 5-10-Methenyltetrahydrofolate  (cytosol)
   Genes: HAPS_RS05660

6. 5,6,7,8-Tetrahydrofolate:NADP+ oxidoreductase, EC 1.5.1.3
   NADP + Tetrahydrofolate <-> NADPH + H+ + Dihydrofolate  (cytosol)
   Genes: HAPS_RS03330

7. Dihydrofolate:NADP+ oxidoreductase, EC 1.5.1.3
   NADP + Dihydrofolate <-> NADPH + H+ + Folate  (cytosol)
   Genes: HAPS_RS03330

Genes: HAPS_RS11045, HAPS_RS05560, HAPS_RS05660, HAPS_RS03330